One subsystem of 1196166.3 (emmamglass/PATHGENN), a genome-scale metabolic model of Listeria monocytogenes serotype 1/2a str. 10-0813: 7 reactions and 9 genes.
The model file names no subsystems; reactions are grouped by the subsystem or pathway that their identifiers have in BiGG, VMH, KEGG or MetaCyc, so a group may be only a fragment of its pathway.
The model names genes by KEGG entries, such as lmo:lmo1086. These are probably homologs, not this organism's own genes.

1. CTP:D-ribitol-5-phosphate cytidylyltransferase, EC 2.7.7.40
   CTP + Ribitol 5-phosphate <-> CDP-ribitol + PPi  (cytosol)
   Genes: lmo:lmo1086

2. 2,3-cis-polyol(DPN) dehydrogenase (C3-5), EC 1.1.1.9
   Xylitol + NAD <-> D-Lyxulose + NADH + H+  (cytosol)
   Genes: lmt:LMRG_02209 or lmo:lmo2663 or lmt:LMRG_00187

3. D-xylose:NADP+ 1-oxidoreductase, EC 1.1.1.179
   beta-D-Xylose + NADP <-> D-Xylonolactone + NADPH + H+  (cytosol)
   Genes: ppeo:ABE82_04575

4. GALU, EC 2.7.7.9
   UTP + Glucose-1-phosphate <-> PPi + UDP-glucose  (cytosol)
   Genes: lmo:lmo1078

5. D-Ribitol-5-phosphate:NADP+ 2-oxidoreductase, EC 1.1.1.137, 1.1.1.405
   NADP + Ribitol 5-phosphate <-> NADPH + H+ + D-Ribulose5-phosphate  (cytosol)
   Genes: lmo:lmo1087

6. Atp:L-Xylulose 1-Phosphotransferase, EC 2.7.1.5
   L-Lyxulose + ATP <-> ADP + H+ + L-Xylulose 1-phosphate  (cytosol)
   Genes: lmt:LMRG_02420

7. L-Xylulose 1-Phosphate Glycolaldehyde-Lyase (Glycerone-Phosphate-Forming), EC 4.1.2.19
   L-Xylulose 1-phosphate <-> Glycerone-phosphate + Glycolaldehyde  (cytosol)
   Genes: lmo:lmo2847

Subsystem: Pentose and glucuronate interconversions